One subsystem of RPMI_8226_Zielinski_2017_core (PhysiCelldFBA/dfba_sbml_models), a genome-scale metabolic model of Homo sapiens: 6 reactions and 7 genes.
The model file names no subsystems; reactions are grouped by the subsystem or pathway that their identifiers have in BiGG, VMH, KEGG or MetaCyc, so a group may be only a fragment of its pathway.

- 2 H+ + Hydroxymethylglutaryl-CoA + 2 Nicotinamide adenine dinucleotide phosphate - reduced -> Coenzyme A + (R)-Mevalonate + 2 Nicotinamide adenine dinucleotide phosphate in the peroxisome. Hydroxymethylglutaryl CoA reductase (ir) (EC 1.1.1.34), encoded by HMGCR.
- ATP + (R)-Mevalonate -> (R)-5-Phosphomevalonate + ADP + H+ in the peroxisome. mevalonate kinase (atp) (EC 2.7.1.36), encoded by MVK.
- (R)-5-Phosphomevalonate + ATP -> (R)-5-Diphosphomevalonate + ADP in the peroxisome. phosphomevalonate kinase (EC 2.7.4.2), encoded by PMVK.
- (R)-5-Diphosphomevalonate + ATP -> ADP + CO2 + Isopentenyl diphosphate + Phosphate in the peroxisome. diphosphomevalonate decarboxylase (EC 4.1.1.33), encoded by MVD.
- Isopentenyl diphosphate <-> Dimethylallyl diphosphate in the peroxisome. isopentenyl-diphosphate D-isomerase (EC 5.3.3.2), encoded by IDI1 or IDI2.
- (S)-Squalene-2,3-epoxide -> Lanosterol in the endoplasmic reticulum. lanosterol synthase (EC 5.4.99.7), encoded by LSS.

Genes: MVD, HMGCR, IDI1, IDI2, LSS, MVK, PMVK

Subsystem: Steroid biosynthesis